Peptidoglycan biosynthesis in Helicobacter pylori Aklavik117
Subsystem of Path2Models BMID000000142149, a genome-scale metabolic model of Helicobacter pylori Aklavik117. It holds 13 reactions and 9 genes.
The model assigns no subsystems; reactions are grouped by the KEGG pathway of their KEGG reaction, so a group may be only a fragment of its pathway. Arrows are two-way because the pipeline did not curate directions.

1. UDP-N-acetylmuramoyl-L-alanyl-D-glutamyl-meso-2,6-diaminoheptanedioate:D-alanyl-D-alanine ligase(ADP-forming) (MNXR5251_i), EC 6.3.2.10, 6.3.2.15
   H(+) + UDP-N-acetylmuramoyl-L-alanyl-D-glutamyl-6-carboxy-L-lysyl-D-alanyl-D-alanine + ADP + phosphate <=> UDP-N-acetylmuramoyl-L-alanyl-D-gamma-glutamyl-meso-2,6-diaminoheptanedioate(4-) + ATP + D-alanyl-D-alanine  (intracellular)
   Genes: HPAKL117_03505

2. D-alanine:D-alanine ligase (ADP-forming) (MNXR614_i), EC 6.3.2.4
   H(+) + D-alanyl-D-alanine + ADP + phosphate <=> 2 D-alanine zwitterion + ATP  (intracellular)
   Genes: HPAKL117_03495

3. UDP-N-acetylmuramoyl-L-alanyl-D-glutamyl-L-lysine:alanyl-D-alanine ligase (ADP-forming) (MNXR56012_i), EC 6.3.2.10
   H(+) + ADP + UDP-N-acetyl-alpha-D-muramoyl-L-alanyl-gamma-D-glutamyl-L-lysyl-D-alanyl-D-alanine + phosphate <=> ATP + D-alanyl-D-alanine + UDP-N-acetylmuramoyl-L-alanyl-D-gamma-glutamyl-L-lysine(3-)  (intracellular)
   Genes: HPAKL117_03505

4. UDP-N-acetylmuramoyl-L-alanyl-D-glutamate:(L)-meso-2,6-diaminoheptanedioate gamma-ligase (ADP-forming) (MNXR5186_i), EC 6.3.2.13
   H(+) + UDP-N-acetylmuramoyl-L-alanyl-D-gamma-glutamyl-meso-2,6-diaminoheptanedioate(4-) + ADP + phosphate <=> ATP + meso-2,6-diaminopimelic acid dizwitterion + UDP-N-acetylmuramoyl-L-alanyl-D-glutamate(4-)  (intracellular)
   Genes: HPAKL117_07180

5. UDP-N-acetylmuramoyl-L-alanine:D-glutamate ligase(ADP-forming) (MNXR5205_i), EC 6.3.2.9
   H(+) + ADP + phosphate + UDP-N-acetylmuramoyl-L-alanyl-D-glutamate(4-) <=> UDP-N-acetylmuramoyl-L-alaninate(3-) + ATP + D-glutamate  (intracellular)
   Genes: HPAKL117_02475

6. UDP-N-acetylmuramate:L-alanine ligase (ADP-forming) (MNXR55986_i), EC 6.3.2.8
   H(+) + UDP-N-acetylmuramoyl-L-alaninate(3-) + ADP + phosphate <=> ATP + L-alanine zwitterion + UDP-N-acetyl-alpha-D-muramate  (intracellular)
   Genes: HPAKL117_02945

7. UDP-N-acetylmuramate:NADP+ oxidoreductase (MNXR56251_i), EC 1.1.1.158
   H(+) + NADH(2-) + UDP-N-acetyl-3-O-(1-carboxylatovinyl)-alpha-D-glucosamine <=> UDP-N-acetyl-alpha-D-muramate + NAD(+)  (intracellular)
   Genes: HPAKL117_06785

8. UDP-N-acetylmuramate:NADP+ oxidoreductase (MNXR55988_i), EC 1.1.1.158
   H(+) + UDP-N-acetyl-3-O-(1-carboxylatovinyl)-alpha-D-glucosamine + NADPH <=> NADP(+) + UDP-N-acetyl-alpha-D-muramate  (intracellular)
   Genes: HPAKL117_06785

9. UDP-N-acetyl-D-glucosamine:N-acetyl-alpha-D-muramyl(oyl-L-Ala-gamma-D-Glu-L-Lys-D-Ala-D-Ala)-diphosphoundecaprenol 4-beta-N-acetylglucosaminlytransferase (MNXR55984_i), EC 2.4.1.227
   H(+) + undecaprenyldiphosphonato-N-acetyl-(N-acetylglucosaminyl)muramoyl-L-alanyl-gamma-D-glutamyl-L-lysyl-D-alanyl-D-alanine + UDP <=> undecaprenyldiphosphonato-N-acetylmuramoyl-L-alanyl-D-gamma-glutamyl-L-lysyl-D-alanyl-D-alanine + UDP-N-acetyl-alpha-D-glucosamine(2-)  (intracellular)
   Genes: HPAKL117_05435

10. UDPMurAc(oyl-L-Ala-D-gamma-Glu-L-Lys-D-Ala-D-Ala):undecaprenyl-phosphate phospho-N-acetylmuramoyl-pentapeptide-transferase (MNXR59903_i), EC 2.7.8.13
   undecaprenyldiphosphonato-N-acetylmuramoyl-L-alanyl-D-gamma-glutamyl-L-lysyl-D-alanyl-D-alanine + UMP(2-) <=> UDP-N-acetyl-alpha-D-muramoyl-L-alanyl-gamma-D-glutamyl-L-lysyl-D-alanyl-D-alanine + ditrans,octacis-undecaprenyl phosphate  (intracellular)
   Genes: HPAKL117_02470

11. UDP-N-acetylmuramoyl-L-alanyl-gamma-D-glutamyl-meso-2,6-diaminopimeloyl-D-alanyl-D-alanine:undecaprenyl-phosphate phospho-N-acetylmuramoyl-pentapeptide-transferase (MNXR36199_i), EC 2.7.8.13
   UDP-N-acetylmuramoyl-L-alanyl-D-glutamyl-6-carboxy-L-lysyl-D-alanyl-D-alanine + ditrans,octacis-undecaprenyl phosphate <=> N-acetylmuramoyl-L-alanyl-D-glutamyl-meso-2,6-diaminopimelyl-D-alanyl-D-alanine-diphosphoundecaprenol + UMP(2-)  (intracellular)
   Genes: HPAKL117_02470

12. UDP-N-acetyl-D-glucosamine:undecaprenyl-diphospho-N-acetylmuramoyl-L-alanyl-gamma-D-glutamyl-meso-2,6-diaminopimeloyl-D-alanyl-D-alanine 4-beta-N-acetylglucosaminlytransferase (MNXR55985_i), EC 2.4.1.227
   H(+) + N-acetylmuramoyl-L-alanyl-D-glutamyl-meso-2,6-diaminopimelyl-D-alanyl-D-alanine-diphosphoundecaprenyl-N-acetylglucosamine + UDP <=> N-acetylmuramoyl-L-alanyl-D-glutamyl-meso-2,6-diaminopimelyl-D-alanyl-D-alanine-diphosphoundecaprenol + UDP-N-acetyl-alpha-D-glucosamine(2-)  (intracellular)
   Genes: HPAKL117_05435

13. Phosphoenolpyruvate:UDP-N-acetyl-D-glucosamine 1-carboxyvinyl-transferase (MNXR55980_i), EC 2.5.1.7
   UDP-N-acetyl-alpha-D-glucosamine(2-) + phosphoenolpyruvate <=> UDP-N-acetyl-3-O-(1-carboxylatovinyl)-alpha-D-glucosamine + phosphate  (intracellular)
   Genes: HPAKL117_03070

Genes: HPAKL117_03505, HPAKL117_07180, HPAKL117_02945, HPAKL117_02475, HPAKL117_03495, HPAKL117_03070, HPAKL117_06785, HPAKL117_05435, HPAKL117_02470